One subsystem of Path2Models BMID000000140640, a genome-scale metabolic model of Isosphaera pallida (strain ATCC 43644 / DSM 9630 / IS1B): 5 reactions and 11 genes.
The model assigns no subsystems; reactions are grouped by the KEGG pathway of their KEGG reaction, so a group may be only a fragment of its pathway. Arrows are two-way because the pipeline did not curate directions.

- H2O + L-alanine zwitterion + NAD(+) ⇌ H(+) + NADH(2-) + NH4(+) + pyruvate in the intracellular. L-Alanine:NAD+ oxidoreductase (deaminating) (EC 1.4.1.1), encoded by Isop_1447 or Isop_3726 or MetaCyc_GI5T_1464_MONOMER.
- H2O + NAD(+) + L-glutamate ⇌ H(+) + NADH(2-) + NH4(+) + 2-oxoglutarate in the intracellular. L-glutamate:NAD+ oxidoreductase (deaminating) (EC 1.4.1.2, 1.4.1.3, 1.4.1.4), encoded by Isop_1282 or Isop_0587 or Isop_2215.
- taurine + (5-L-Glutamyl)-peptide ⇌ a peptide + 5-Glutamyl-taurine in the intracellular. (5-L-glutamyl)-peptide:taurine 5-glutamyltransferase (EC 2.3.2.2), encoded by Isop_0306 or Isop_2261.
- acetyl phosphate(2-) + ADP ⇌ acetate + ATP in the intracellular. ATP:acetate phosphotransferase (EC 2.7.2.1, 2.7.2.15), encoded by Isop_1628 or MetaCyc_GI5T_1650_MONOMER.
- CoA + acetyl phosphate(2-) ⇌ acetyl-CoA(4-) + phosphate in the intracellular. acetyl-CoA:phosphate acetyltransferase (EC 2.3.1.8), encoded by MetaCyc_GI5T_1646_MONOMER.

Genes: Isop_1447, Isop_3726, MetaCyc_GI5T_1464_MONOMER, Isop_1282, Isop_0587, Isop_2215, Isop_0306, Isop_2261, Isop_1628, MetaCyc_GI5T_1650_MONOMER, MetaCyc_GI5T_1646_MONOMER

Subsystem: Taurine and hypotaurine metabolism